Diacylglycerol O-acyltransferase 1 (gene DGAT1, UniProt O75907, HMDBP00243, locus 8q24.3); also called ACAT-related gene product 1, Diglyceride acyltransferase, Acyl-CoA retinol O-fatty-acyltransferase, ARAT, Retinol O-fatty-acyltransferase (part 19 of 114)

Organism: Homo sapiens

Pathways
De Novo Triacylglycerol Biosynthesis TG(18:0/16:1(9Z)/22:1(13Z)) (SMP18429); De Novo Triacylglycerol Biosynthesis TG(18:0/16:1(9Z)/22:2(13Z,16Z)) (SMP18434); De Novo Triacylglycerol Biosynthesis TG(18:0/16:1(9Z)/22:4(7Z,10Z,13Z,16Z)) (SMP18435); De Novo Triacylglycerol Biosynthesis TG(18:0/16:1(9Z)/22:5(4Z,7Z,10Z,13Z,16Z)) (SMP18436); De Novo Triacylglycerol Biosynthesis TG(18:0/16:1(9Z)/22:5(7Z,10Z,13Z,16Z,19Z)) (SMP18441); De Novo Triacylglycerol Biosynthesis TG(18:0/16:1(9Z)/22:6(4Z,7Z,10Z,13Z,16Z,19Z)) (SMP18442); De Novo Triacylglycerol Biosynthesis TG(18:0/16:1(9Z)/24:0) (SMP18421); De Novo Triacylglycerol Biosynthesis TG(18:0/16:1(9Z)/24:1(15Z)) (SMP18430); De Novo Triacylglycerol Biosynthesis TG(18:0/18:0/14:1(9Z)) (SMP18311); De Novo Triacylglycerol Biosynthesis TG(18:0/18:0/16:1(9Z)) (SMP18312); De Novo Triacylglycerol Biosynthesis TG(18:0/18:0/18:0) (SMP15938); De Novo Triacylglycerol Biosynthesis TG(18:0/18:0/18:1(11Z)) (SMP16046); De Novo Triacylglycerol Biosynthesis TG(18:0/18:0/18:1(9Z)) (SMP15940); De Novo Triacylglycerol Biosynthesis TG(18:0/18:0/18:2(9Z,12Z)) (SMP15942); De Novo Triacylglycerol Biosynthesis TG(18:0/18:0/18:3(6Z,9Z,12Z)) (SMP18316); De Novo Triacylglycerol Biosynthesis TG(18:0/18:0/18:3(9Z,12Z,15Z)) (SMP18320); De Novo Triacylglycerol Biosynthesis TG(18:0/18:0/18:4(6Z,9Z,12Z,15Z)) (SMP18321); De Novo Triacylglycerol Biosynthesis TG(18:0/18:0/20:0) (SMP15939); De Novo Triacylglycerol Biosynthesis TG(18:0/18:0/20:1(11Z)) (SMP15941); De Novo Triacylglycerol Biosynthesis TG(18:0/18:0/20:2(11Z,14Z)) (SMP32943); De Novo Triacylglycerol Biosynthesis TG(18:0/18:0/20:3(5Z,8Z,11Z)) (SMP18313); De Novo Triacylglycerol Biosynthesis TG(18:0/18:0/20:3(8Z,11Z,14Z)) (SMP32944); De Novo Triacylglycerol Biosynthesis TG(18:0/18:0/20:4(5Z,8Z,11Z,14Z)) (SMP15943); De Novo Triacylglycerol Biosynthesis TG(18:0/18:0/20:4(8Z,11Z,14Z,17Z)) (SMP18322); De Novo Triacylglycerol Biosynthesis TG(18:0/18:0/20:5(5Z,8Z,11Z,14Z,17Z)) (SMP18323); De Novo Triacylglycerol Biosynthesis TG(18:0/18:0/22:0) (SMP18309); De Novo Triacylglycerol Biosynthesis TG(18:0/18:0/22:1(13Z)) (SMP18314); De Novo Triacylglycerol Biosynthesis TG(18:0/18:0/22:2(13Z,16Z)) (SMP18317); De Novo Triacylglycerol Biosynthesis TG(18:0/18:0/22:4(7Z,10Z,13Z,16Z)) (SMP18318); De Novo Triacylglycerol Biosynthesis TG(18:0/18:0/22:5(4Z,7Z,10Z,13Z,16Z)) (SMP18319); De Novo Triacylglycerol Biosynthesis TG(18:0/18:0/22:5(7Z,10Z,13Z,16Z,19Z)) (SMP18324); De Novo Triacylglycerol Biosynthesis TG(18:0/18:0/22:6(4Z,7Z,10Z,13Z,16Z,19Z)) (SMP18325); De Novo Triacylglycerol Biosynthesis TG(18:0/18:0/24:0) (SMP18310); De Novo Triacylglycerol Biosynthesis TG(18:0/18:0/24:1(15Z)) (SMP18315); De Novo Triacylglycerol Biosynthesis TG(18:0/18:1(11Z)/14:1(9Z)) (SMP18447); De Novo Triacylglycerol Biosynthesis TG(18:0/18:1(11Z)/16:1(9Z)) (SMP18448); De Novo Triacylglycerol Biosynthesis TG(18:0/18:1(11Z)/18:0) (SMP18443); De Novo Triacylglycerol Biosynthesis TG(18:0/18:1(11Z)/18:1(11Z)) (SMP18449); De Novo Triacylglycerol Biosynthesis TG(18:0/18:1(11Z)/18:1(9Z)) (SMP18450); De Novo Triacylglycerol Biosynthesis TG(18:0/18:1(11Z)/18:2(9Z,12Z)) (SMP18455); De Novo Triacylglycerol Biosynthesis TG(18:0/18:1(11Z)/18:3(6Z,9Z,12Z)) (SMP18456); De Novo Triacylglycerol Biosynthesis TG(18:0/18:1(11Z)/18:3(9Z,12Z,15Z)) (SMP18461); De Novo Triacylglycerol Biosynthesis TG(18:0/18:1(11Z)/18:4(6Z,9Z,12Z,15Z)) (SMP18462); De Novo Triacylglycerol Biosynthesis TG(18:0/18:1(11Z)/20:0) (SMP18444); De Novo Triacylglycerol Biosynthesis TG(18:0/18:1(11Z)/20:1(11Z)) (SMP18451); De Novo Triacylglycerol Biosynthesis TG(18:0/18:1(11Z)/20:2(11Z,14Z)) (SMP32945); De Novo Triacylglycerol Biosynthesis TG(18:0/18:1(11Z)/20:3(5Z,8Z,11Z)) (SMP18452); De Novo Triacylglycerol Biosynthesis TG(18:0/18:1(11Z)/20:3(8Z,11Z,14Z)) (SMP32946); De Novo Triacylglycerol Biosynthesis TG(18:0/18:1(11Z)/20:4(5Z,8Z,11Z,14Z)) (SMP18457); De Novo Triacylglycerol Biosynthesis TG(18:0/18:1(11Z)/20:4(8Z,11Z,14Z,17Z)) (SMP18463); De Novo Triacylglycerol Biosynthesis TG(18:0/18:1(11Z)/20:5(5Z,8Z,11Z,14Z,17Z)) (SMP18464); De Novo Triacylglycerol Biosynthesis TG(18:0/18:1(11Z)/22:0) (SMP18445); De Novo Triacylglycerol Biosynthesis TG(18:0/18:1(11Z)/22:1(13Z)) (SMP18453); De Novo Triacylglycerol Biosynthesis TG(18:0/18:1(11Z)/22:2(13Z,16Z)) (SMP18458); De Novo Triacylglycerol Biosynthesis TG(18:0/18:1(11Z)/22:4(7Z,10Z,13Z,16Z)) (SMP18459); De Novo Triacylglycerol Biosynthesis TG(18:0/18:1(11Z)/22:5(4Z,7Z,10Z,13Z,16Z)) (SMP18460); De Novo Triacylglycerol Biosynthesis TG(18:0/18:1(11Z)/22:5(7Z,10Z,13Z,16Z,19Z)) (SMP18465); De Novo Triacylglycerol Biosynthesis TG(18:0/18:1(11Z)/22:6(4Z,7Z,10Z,13Z,16Z,19Z)) (SMP18466); De Novo Triacylglycerol Biosynthesis TG(18:0/18:1(11Z)/24:0) (SMP18446); De Novo Triacylglycerol Biosynthesis TG(18:0/18:1(11Z)/24:1(15Z)) (SMP18454); De Novo Triacylglycerol Biosynthesis TG(18:0/18:1(9Z)/14:1(9Z)) (SMP18470); De Novo Triacylglycerol Biosynthesis TG(18:0/18:1(9Z)/16:1(9Z)) (SMP18471); De Novo Triacylglycerol Biosynthesis TG(18:0/18:1(9Z)/18:0) (SMP18467); De Novo Triacylglycerol Biosynthesis TG(18:0/18:1(9Z)/18:1(11Z)) (SMP18472); De Novo Triacylglycerol Biosynthesis TG(18:0/18:1(9Z)/18:1(9Z)) (SMP15948); De Novo Triacylglycerol Biosynthesis TG(18:0/18:1(9Z)/18:2(9Z,12Z)) (SMP15950); De Novo Triacylglycerol Biosynthesis TG(18:0/18:1(9Z)/18:3(6Z,9Z,12Z)) (SMP18476); De Novo Triacylglycerol Biosynthesis TG(18:0/18:1(9Z)/18:3(9Z,12Z,15Z)) (SMP18480); De Novo Triacylglycerol Biosynthesis TG(18:0/18:1(9Z)/18:4(6Z,9Z,12Z,15Z)) (SMP18481); De Novo Triacylglycerol Biosynthesis TG(18:0/18:1(9Z)/20:0) (SMP15947); De Novo Triacylglycerol Biosynthesis TG(18:0/18:1(9Z)/20:1(11Z)) (SMP15949); De Novo Triacylglycerol Biosynthesis TG(18:0/18:1(9Z)/20:2(11Z,14Z)) (SMP32947); De Novo Triacylglycerol Biosynthesis TG(18:0/18:1(9Z)/20:3(5Z,8Z,11Z)) (SMP18473); De Novo Triacylglycerol Biosynthesis TG(18:0/18:1(9Z)/20:3(8Z,11Z,14Z)) (SMP32948); De Novo Triacylglycerol Biosynthesis TG(18:0/18:1(9Z)/20:4(5Z,8Z,11Z,14Z)) (SMP15951); De Novo Triacylglycerol Biosynthesis TG(18:0/18:1(9Z)/20:4(8Z,11Z,14Z,17Z)) (SMP18482); De Novo Triacylglycerol Biosynthesis TG(18:0/18:1(9Z)/20:5(5Z,8Z,11Z,14Z,17Z)) (SMP18483); De Novo Triacylglycerol Biosynthesis TG(18:0/18:1(9Z)/22:0) (SMP18468); De Novo Triacylglycerol Biosynthesis TG(18:0/18:1(9Z)/22:1(13Z)) (SMP18474); De Novo Triacylglycerol Biosynthesis TG(18:0/18:1(9Z)/22:2(13Z,16Z)) (SMP18477); De Novo Triacylglycerol Biosynthesis TG(18:0/18:1(9Z)/22:4(7Z,10Z,13Z,16Z)) (SMP18478); De Novo Triacylglycerol Biosynthesis TG(18:0/18:1(9Z)/22:5(4Z,7Z,10Z,13Z,16Z)) (SMP18479); De Novo Triacylglycerol Biosynthesis TG(18:0/18:1(9Z)/22:5(7Z,10Z,13Z,16Z,19Z)) (SMP18484); De Novo Triacylglycerol Biosynthesis TG(18:0/18:1(9Z)/22:6(4Z,7Z,10Z,13Z,16Z,19Z)) (SMP18485); De Novo Triacylglycerol Biosynthesis TG(18:0/18:1(9Z)/24:0) (SMP18469); De Novo Triacylglycerol Biosynthesis TG(18:0/18:1(9Z)/24:1(15Z)) (SMP18475); De Novo Triacylglycerol Biosynthesis TG(18:0/18:2(9Z,12Z)/14:1(9Z)) (SMP18583); De Novo Triacylglycerol Biosynthesis TG(18:0/18:2(9Z,12Z)/16:1(9Z)) (SMP18584); De Novo Triacylglycerol Biosynthesis TG(18:0/18:2(9Z,12Z)/18:0) (SMP18580); De Novo Triacylglycerol Biosynthesis TG(18:0/18:2(9Z,12Z)/18:1(11Z)) (SMP18585); De Novo Triacylglycerol Biosynthesis TG(18:0/18:2(9Z,12Z)/18:1(9Z)) (SMP18586); De Novo Triacylglycerol Biosynthesis TG(18:0/18:2(9Z,12Z)/18:2(9Z,12Z)) (SMP15956); De Novo Triacylglycerol Biosynthesis TG(18:0/18:2(9Z,12Z)/18:3(6Z,9Z,12Z)) (SMP18590); De Novo Triacylglycerol Biosynthesis TG(18:0/18:2(9Z,12Z)/18:3(9Z,12Z,15Z)) (SMP18594); De Novo Triacylglycerol Biosynthesis TG(18:0/18:2(9Z,12Z)/18:4(6Z,9Z,12Z,15Z)) (SMP18595); De Novo Triacylglycerol Biosynthesis TG(18:0/18:2(9Z,12Z)/20:0) (SMP15954); De Novo Triacylglycerol Biosynthesis TG(18:0/18:2(9Z,12Z)/20:1(11Z)) (SMP15955); De Novo Triacylglycerol Biosynthesis TG(18:0/18:2(9Z,12Z)/20:2(11Z,14Z)) (SMP32949); De Novo Triacylglycerol Biosynthesis TG(18:0/18:2(9Z,12Z)/20:3(5Z,8Z,11Z)) (SMP18587); De Novo Triacylglycerol Biosynthesis TG(18:0/18:2(9Z,12Z)/20:3(8Z,11Z,14Z)) (SMP32950); De Novo Triacylglycerol Biosynthesis TG(18:0/18:2(9Z,12Z)/20:4(5Z,8Z,11Z,14Z)) (SMP15957); De Novo Triacylglycerol Biosynthesis TG(18:0/18:2(9Z,12Z)/20:4(8Z,11Z,14Z,17Z)) (SMP18596); De Novo Triacylglycerol Biosynthesis TG(18:0/18:2(9Z,12Z)/20:5(5Z,8Z,11Z,14Z,17Z)) (SMP18597); De Novo Triacylglycerol Biosynthesis TG(18:0/18:2(9Z,12Z)/22:0) (SMP18581); De Novo Triacylglycerol Biosynthesis TG(18:0/18:2(9Z,12Z)/22:1(13Z)) (SMP18588); De Novo Triacylglycerol Biosynthesis TG(18:0/18:2(9Z,12Z)/22:2(13Z,16Z)) (SMP18591); De Novo Triacylglycerol Biosynthesis TG(18:0/18:2(9Z,12Z)/22:4(7Z,10Z,13Z,16Z)) (SMP18592); De Novo Triacylglycerol Biosynthesis TG(18:0/18:2(9Z,12Z)/22:5(4Z,7Z,10Z,13Z,16Z)) (SMP18593); De Novo Triacylglycerol Biosynthesis TG(18:0/18:2(9Z,12Z)/22:5(7Z,10Z,13Z,16Z,19Z)) (SMP18598); De Novo Triacylglycerol Biosynthesis TG(18:0/18:2(9Z,12Z)/22:6(4Z,7Z,10Z,13Z,16Z,19Z)) (SMP18599); De Novo Triacylglycerol Biosynthesis TG(18:0/18:2(9Z,12Z)/24:0) (SMP18582); De Novo Triacylglycerol Biosynthesis TG(18:0/18:2(9Z,12Z)/24:1(15Z)) (SMP18589); De Novo Triacylglycerol Biosynthesis TG(18:0/18:3(6Z,9Z,12Z)/14:1(9Z)) (SMP18604); De Novo Triacylglycerol Biosynthesis TG(18:0/18:3(6Z,9Z,12Z)/16:1(9Z)) (SMP18605); De Novo Triacylglycerol Biosynthesis TG(18:0/18:3(6Z,9Z,12Z)/18:0) (SMP18600); De Novo Triacylglycerol Biosynthesis TG(18:0/18:3(6Z,9Z,12Z)/18:1(11Z)) (SMP18606); De Novo Triacylglycerol Biosynthesis TG(18:0/18:3(6Z,9Z,12Z)/18:1(9Z)) (SMP18607); De Novo Triacylglycerol Biosynthesis TG(18:0/18:3(6Z,9Z,12Z)/18:2(9Z,12Z)) (SMP18612); De Novo Triacylglycerol Biosynthesis TG(18:0/18:3(6Z,9Z,12Z)/18:3(6Z,9Z,12Z)) (SMP18613); De Novo Triacylglycerol Biosynthesis TG(18:0/18:3(6Z,9Z,12Z)/18:3(9Z,12Z,15Z)) (SMP18618); De Novo Triacylglycerol Biosynthesis TG(18:0/18:3(6Z,9Z,12Z)/18:4(6Z,9Z,12Z,15Z)) (SMP18619); De Novo Triacylglycerol Biosynthesis TG(18:0/18:3(6Z,9Z,12Z)/20:0) (SMP18601); De Novo Triacylglycerol Biosynthesis TG(18:0/18:3(6Z,9Z,12Z)/20:1(11Z)) (SMP18608); De Novo Triacylglycerol Biosynthesis TG(18:0/18:3(6Z,9Z,12Z)/20:2(11Z,14Z)) (SMP32951); De Novo Triacylglycerol Biosynthesis TG(18:0/18:3(6Z,9Z,12Z)/20:3(5Z,8Z,11Z)) (SMP18609); De Novo Triacylglycerol Biosynthesis TG(18:0/18:3(6Z,9Z,12Z)/20:3(8Z,11Z,14Z)) (SMP32952); De Novo Triacylglycerol Biosynthesis TG(18:0/18:3(6Z,9Z,12Z)/20:4(5Z,8Z,11Z,14Z)) (SMP18614); De Novo Triacylglycerol Biosynthesis TG(18:0/18:3(6Z,9Z,12Z)/20:4(8Z,11Z,14Z,17Z)) (SMP18620); De Novo Triacylglycerol Biosynthesis TG(18:0/18:3(6Z,9Z,12Z)/20:5(5Z,8Z,11Z,14Z,17Z)) (SMP18621); De Novo Triacylglycerol Biosynthesis TG(18:0/18:3(6Z,9Z,12Z)/22:0) (SMP18602); De Novo Triacylglycerol Biosynthesis TG(18:0/18:3(6Z,9Z,12Z)/22:1(13Z)) (SMP18610); De Novo Triacylglycerol Biosynthesis TG(18:0/18:3(6Z,9Z,12Z)/22:2(13Z,16Z)) (SMP18615); De Novo Triacylglycerol Biosynthesis TG(18:0/18:3(6Z,9Z,12Z)/22:4(7Z,10Z,13Z,16Z)) (SMP18616); De Novo Triacylglycerol Biosynthesis TG(18:0/18:3(6Z,9Z,12Z)/22:5(4Z,7Z,10Z,13Z,16Z)) (SMP18617); De Novo Triacylglycerol Biosynthesis TG(18:0/18:3(6Z,9Z,12Z)/22:5(7Z,10Z,13Z,16Z,19Z)) (SMP18622); De Novo Triacylglycerol Biosynthesis TG(18:0/18:3(6Z,9Z,12Z)/22:6(4Z,7Z,10Z,13Z,16Z,19Z)) (SMP18623); De Novo Triacylglycerol Biosynthesis TG(18:0/18:3(6Z,9Z,12Z)/24:0) (SMP18603); De Novo Triacylglycerol Biosynthesis TG(18:0/18:3(6Z,9Z,12Z)/24:1(15Z)) (SMP18611); De Novo Triacylglycerol Biosynthesis TG(18:0/18:3(9Z,12Z,15Z)/14:1(9Z)) (SMP18723); De Novo Triacylglycerol Biosynthesis TG(18:0/18:3(9Z,12Z,15Z)/16:1(9Z)) (SMP18724); De Novo Triacylglycerol Biosynthesis TG(18:0/18:3(9Z,12Z,15Z)/18:0) (SMP18719); De Novo Triacylglycerol Biosynthesis TG(18:0/18:3(9Z,12Z,15Z)/18:1(11Z)) (SMP18725); De Novo Triacylglycerol Biosynthesis TG(18:0/18:3(9Z,12Z,15Z)/18:1(9Z)) (SMP18726); De Novo Triacylglycerol Biosynthesis TG(18:0/18:3(9Z,12Z,15Z)/18:2(9Z,12Z)) (SMP18731); De Novo Triacylglycerol Biosynthesis TG(18:0/18:3(9Z,12Z,15Z)/18:3(6Z,9Z,12Z)) (SMP18732); De Novo Triacylglycerol Biosynthesis TG(18:0/18:3(9Z,12Z,15Z)/18:3(9Z,12Z,15Z)) (SMP18737); De Novo Triacylglycerol Biosynthesis TG(18:0/18:3(9Z,12Z,15Z)/18:4(6Z,9Z,12Z,15Z)) (SMP18738); De Novo Triacylglycerol Biosynthesis TG(18:0/18:3(9Z,12Z,15Z)/20:0) (SMP18720); De Novo Triacylglycerol Biosynthesis TG(18:0/18:3(9Z,12Z,15Z)/20:1(11Z)) (SMP18727); De Novo Triacylglycerol Biosynthesis TG(18:0/18:3(9Z,12Z,15Z)/20:2(11Z,14Z)) (SMP32953); De Novo Triacylglycerol Biosynthesis TG(18:0/18:3(9Z,12Z,15Z)/20:3(5Z,8Z,11Z)) (SMP18728); De Novo Triacylglycerol Biosynthesis TG(18:0/18:3(9Z,12Z,15Z)/20:3(8Z,11Z,14Z)) (SMP32954); De Novo Triacylglycerol Biosynthesis TG(18:0/18:3(9Z,12Z,15Z)/20:4(5Z,8Z,11Z,14Z)) (SMP18733); De Novo Triacylglycerol Biosynthesis TG(18:0/18:3(9Z,12Z,15Z)/20:4(8Z,11Z,14Z,17Z)) (SMP18739); De Novo Triacylglycerol Biosynthesis TG(18:0/18:3(9Z,12Z,15Z)/20:5(5Z,8Z,11Z,14Z,17Z)) (SMP18740); De Novo Triacylglycerol Biosynthesis TG(18:0/18:3(9Z,12Z,15Z)/22:0) (SMP18721); De Novo Triacylglycerol Biosynthesis TG(18:0/18:3(9Z,12Z,15Z)/22:1(13Z)) (SMP18729); De Novo Triacylglycerol Biosynthesis TG(18:0/18:3(9Z,12Z,15Z)/22:2(13Z,16Z)) (SMP18734); De Novo Triacylglycerol Biosynthesis TG(18:0/18:3(9Z,12Z,15Z)/22:4(7Z,10Z,13Z,16Z)) (SMP18735); De Novo Triacylglycerol Biosynthesis TG(18:0/18:3(9Z,12Z,15Z)/22:5(4Z,7Z,10Z,13Z,16Z)) (SMP18736); De Novo Triacylglycerol Biosynthesis TG(18:0/18:3(9Z,12Z,15Z)/22:5(7Z,10Z,13Z,16Z,19Z)) (SMP18741); De Novo Triacylglycerol Biosynthesis TG(18:0/18:3(9Z,12Z,15Z)/22:6(4Z,7Z,10Z,13Z,16Z,19Z)) (SMP18742); De Novo Triacylglycerol Biosynthesis TG(18:0/18:3(9Z,12Z,15Z)/24:0) (SMP18722); De Novo Triacylglycerol Biosynthesis TG(18:0/18:3(9Z,12Z,15Z)/24:1(15Z)) (SMP18730); De Novo Triacylglycerol Biosynthesis TG(18:0/18:4(6Z,9Z,12Z,15Z)/14:1(9Z)) (SMP18747); De Novo Triacylglycerol Biosynthesis TG(18:0/18:4(6Z,9Z,12Z,15Z)/16:1(9Z)) (SMP18748); De Novo Triacylglycerol Biosynthesis TG(18:0/18:4(6Z,9Z,12Z,15Z)/18:0) (SMP18743); De Novo Triacylglycerol Biosynthesis TG(18:0/18:4(6Z,9Z,12Z,15Z)/18:1(11Z)) (SMP18749); De Novo Triacylglycerol Biosynthesis TG(18:0/18:4(6Z,9Z,12Z,15Z)/18:1(9Z)) (SMP18750); De Novo Triacylglycerol Biosynthesis TG(18:0/18:4(6Z,9Z,12Z,15Z)/18:2(9Z,12Z)) (SMP18755); De Novo Triacylglycerol Biosynthesis TG(18:0/18:4(6Z,9Z,12Z,15Z)/18:3(6Z,9Z,12Z)) (SMP18756); De Novo Triacylglycerol Biosynthesis TG(18:0/18:4(6Z,9Z,12Z,15Z)/18:3(9Z,12Z,15Z)) (SMP18761); De Novo Triacylglycerol Biosynthesis TG(18:0/18:4(6Z,9Z,12Z,15Z)/18:4(6Z,9Z,12Z,15Z)) (SMP18762); De Novo Triacylglycerol Biosynthesis TG(18:0/18:4(6Z,9Z,12Z,15Z)/20:0) (SMP18744); De Novo Triacylglycerol Biosynthesis TG(18:0/18:4(6Z,9Z,12Z,15Z)/20:1(11Z)) (SMP18751); De Novo Triacylglycerol Biosynthesis TG(18:0/18:4(6Z,9Z,12Z,15Z)/20:2(11Z,14Z)) (SMP32955); De Novo Triacylglycerol Biosynthesis TG(18:0/18:4(6Z,9Z,12Z,15Z)/20:3(5Z,8Z,11Z)) (SMP18752); De Novo Triacylglycerol Biosynthesis TG(18:0/18:4(6Z,9Z,12Z,15Z)/20:3(8Z,11Z,14Z)) (SMP32956); De Novo Triacylglycerol Biosynthesis TG(18:0/18:4(6Z,9Z,12Z,15Z)/20:4(5Z,8Z,11Z,14Z)) (SMP18757); De Novo Triacylglycerol Biosynthesis TG(18:0/18:4(6Z,9Z,12Z,15Z)/20:4(8Z,11Z,14Z,17Z)) (SMP18763); De Novo Triacylglycerol Biosynthesis TG(18:0/18:4(6Z,9Z,12Z,15Z)/20:5(5Z,8Z,11Z,14Z,17Z)) (SMP18764); De Novo Triacylglycerol Biosynthesis TG(18:0/18:4(6Z,9Z,12Z,15Z)/22:0) (SMP18745); De Novo Triacylglycerol Biosynthesis TG(18:0/18:4(6Z,9Z,12Z,15Z)/22:1(13Z)) (SMP18753); De Novo Triacylglycerol Biosynthesis TG(18:0/18:4(6Z,9Z,12Z,15Z)/22:2(13Z,16Z)) (SMP18758); De Novo Triacylglycerol Biosynthesis TG(18:0/18:4(6Z,9Z,12Z,15Z)/22:4(7Z,10Z,13Z,16Z)) (SMP18759); De Novo Triacylglycerol Biosynthesis TG(18:0/18:4(6Z,9Z,12Z,15Z)/22:5(4Z,7Z,10Z,13Z,16Z)) (SMP18760); De Novo Triacylglycerol Biosynthesis TG(18:0/18:4(6Z,9Z,12Z,15Z)/22:5(7Z,10Z,13Z,16Z,19Z)) (SMP18765); De Novo Triacylglycerol Biosynthesis TG(18:0/18:4(6Z,9Z,12Z,15Z)/22:6(4Z,7Z,10Z,13Z,16Z,19Z)) (SMP18766); De Novo Triacylglycerol Biosynthesis TG(18:0/18:4(6Z,9Z,12Z,15Z)/24:0) (SMP18746); De Novo Triacylglycerol Biosynthesis TG(18:0/18:4(6Z,9Z,12Z,15Z)/24:1(15Z)) (SMP18754); De Novo Triacylglycerol Biosynthesis TG(18:0/20:0/14:1(9Z)) (SMP18329); De Novo Triacylglycerol Biosynthesis TG(18:0/20:0/16:1(9Z)) (SMP18330); De Novo Triacylglycerol Biosynthesis TG(18:0/20:0/18:0) (SMP18326); De Novo Triacylglycerol Biosynthesis TG(18:0/20:0/18:1(11Z)) (SMP18331); De Novo Triacylglycerol Biosynthesis TG(18:0/20:0/18:1(9Z)) (SMP18332); De Novo Triacylglycerol Biosynthesis TG(18:0/20:0/18:2(9Z,12Z)) (SMP18336); De Novo Triacylglycerol Biosynthesis TG(18:0/20:0/18:3(6Z,9Z,12Z)) (SMP18337); De Novo Triacylglycerol Biosynthesis TG(18:0/20:0/18:3(9Z,12Z,15Z)) (SMP18341); De Novo Triacylglycerol Biosynthesis TG(18:0/20:0/18:4(6Z,9Z,12Z,15Z)) (SMP18342); De Novo Triacylglycerol Biosynthesis TG(18:0/20:0/20:0) (SMP15944); De Novo Triacylglycerol Biosynthesis TG(18:0/20:0/20:1(11Z)) (SMP15945); De Novo Triacylglycerol Biosynthesis TG(18:0/20:0/20:2(11Z,14Z)) (SMP32957); De Novo Triacylglycerol Biosynthesis TG(18:0/20:0/20:3(5Z,8Z,11Z)) (SMP18333); De Novo Triacylglycerol Biosynthesis TG(18:0/20:0/20:3(8Z,11Z,14Z)) (SMP32958); De Novo Triacylglycerol Biosynthesis TG(18:0/20:0/20:4(5Z,8Z,11Z,14Z)) (SMP15946); De Novo Triacylglycerol Biosynthesis TG(18:0/20:0/20:4(8Z,11Z,14Z,17Z)) (SMP18343); De Novo Triacylglycerol Biosynthesis TG(18:0/20:0/20:5(5Z,8Z,11Z,14Z,17Z)) (SMP18344); De Novo Triacylglycerol Biosynthesis TG(18:0/20:0/22:0) (SMP18327); De Novo Triacylglycerol Biosynthesis TG(18:0/20:0/22:1(13Z)) (SMP18334); De Novo Triacylglycerol Biosynthesis TG(18:0/20:0/22:2(13Z,16Z)) (SMP18338); De Novo Triacylglycerol Biosynthesis TG(18:0/20:0/22:4(7Z,10Z,13Z,16Z)) (SMP18339); De Novo Triacylglycerol Biosynthesis TG(18:0/20:0/22:5(4Z,7Z,10Z,13Z,16Z)) (SMP18340); De Novo Triacylglycerol Biosynthesis TG(18:0/20:0/22:5(7Z,10Z,13Z,16Z,19Z)) (SMP18345); De Novo Triacylglycerol Biosynthesis TG(18:0/20:0/22:6(4Z,7Z,10Z,13Z,16Z,19Z)) (SMP18346); De Novo Triacylglycerol Biosynthesis TG(18:0/20:0/24:0) (SMP18328); De Novo Triacylglycerol Biosynthesis TG(18:0/20:0/24:1(15Z)) (SMP18335); De Novo Triacylglycerol Biosynthesis TG(18:0/20:1(11Z)/14:1(9Z)) (SMP18490); De Novo Triacylglycerol Biosynthesis TG(18:0/20:1(11Z)/16:1(9Z)) (SMP18491); De Novo Triacylglycerol Biosynthesis TG(18:0/20:1(11Z)/18:0) (SMP18486); De Novo Triacylglycerol Biosynthesis TG(18:0/20:1(11Z)/18:1(11Z)) (SMP18492); De Novo Triacylglycerol Biosynthesis TG(18:0/20:1(11Z)/18:1(9Z)) (SMP18493); De Novo Triacylglycerol Biosynthesis TG(18:0/20:1(11Z)/18:2(9Z,12Z)) (SMP18497); De Novo Triacylglycerol Biosynthesis TG(18:0/20:1(11Z)/18:3(6Z,9Z,12Z)) (SMP18498); De Novo Triacylglycerol Biosynthesis TG(18:0/20:1(11Z)/18:3(9Z,12Z,15Z)) (SMP18502); De Novo Triacylglycerol Biosynthesis TG(18:0/20:1(11Z)/18:4(6Z,9Z,12Z,15Z)) (SMP18503); De Novo Triacylglycerol Biosynthesis TG(18:0/20:1(11Z)/20:0) (SMP18487); De Novo Triacylglycerol Biosynthesis TG(18:0/20:1(11Z)/20:1(11Z)) (SMP15952); De Novo Triacylglycerol Biosynthesis TG(18:0/20:1(11Z)/20:2(11Z,14Z)) (SMP32959); De Novo Triacylglycerol Biosynthesis TG(18:0/20:1(11Z)/20:3(5Z,8Z,11Z)) (SMP18494); De Novo Triacylglycerol Biosynthesis TG(18:0/20:1(11Z)/20:3(8Z,11Z,14Z)) (SMP32960); De Novo Triacylglycerol Biosynthesis TG(18:0/20:1(11Z)/20:4(5Z,8Z,11Z,14Z)) (SMP15953); De Novo Triacylglycerol Biosynthesis TG(18:0/20:1(11Z)/20:4(8Z,11Z,14Z,17Z)) (SMP18504); De Novo Triacylglycerol Biosynthesis TG(18:0/20:1(11Z)/20:5(5Z,8Z,11Z,14Z,17Z)) (SMP18505); De Novo Triacylglycerol Biosynthesis TG(18:0/20:1(11Z)/22:0) (SMP18488); De Novo Triacylglycerol Biosynthesis TG(18:0/20:1(11Z)/22:1(13Z)) (SMP18495); De Novo Triacylglycerol Biosynthesis TG(18:0/20:1(11Z)/22:2(13Z,16Z)) (SMP18499); De Novo Triacylglycerol Biosynthesis TG(18:0/20:1(11Z)/22:4(7Z,10Z,13Z,16Z)) (SMP18500); De Novo Triacylglycerol Biosynthesis TG(18:0/20:1(11Z)/22:5(4Z,7Z,10Z,13Z,16Z)) (SMP18501); De Novo Triacylglycerol Biosynthesis TG(18:0/20:1(11Z)/22:5(7Z,10Z,13Z,16Z,19Z)) (SMP18506); De Novo Triacylglycerol Biosynthesis TG(18:0/20:1(11Z)/22:6(4Z,7Z,10Z,13Z,16Z,19Z)) (SMP18507); De Novo Triacylglycerol Biosynthesis TG(18:0/20:1(11Z)/24:0) (SMP18489); De Novo Triacylglycerol Biosynthesis TG(18:0/20:1(11Z)/24:1(15Z)) (SMP18496); De Novo Triacylglycerol Biosynthesis TG(18:0/20:2(11Z,14Z)/14:1(9Z)) (SMP32961); De Novo Triacylglycerol Biosynthesis TG(18:0/20:2(11Z,14Z)/16:1(9Z)) (SMP32962); De Novo Triacylglycerol Biosynthesis TG(18:0/20:2(11Z,14Z)/18:0) (SMP32963); De Novo Triacylglycerol Biosynthesis TG(18:0/20:2(11Z,14Z)/18:1(11Z)) (SMP32964); De Novo Triacylglycerol Biosynthesis TG(18:0/20:2(11Z,14Z)/18:1(9Z)) (SMP32965); De Novo Triacylglycerol Biosynthesis TG(18:0/20:2(11Z,14Z)/18:2(9Z,12Z)) (SMP32966); De Novo Triacylglycerol Biosynthesis TG(18:0/20:2(11Z,14Z)/18:3(6Z,9Z,12Z)) (SMP32967); De Novo Triacylglycerol Biosynthesis TG(18:0/20:2(11Z,14Z)/18:3(9Z,12Z,15Z)) (SMP32968); De Novo Triacylglycerol Biosynthesis TG(18:0/20:2(11Z,14Z)/18:4(6Z,9Z,12Z,15Z)) (SMP32969); De Novo Triacylglycerol Biosynthesis TG(18:0/20:2(11Z,14Z)/20:0) (SMP32970); De Novo Triacylglycerol Biosynthesis TG(18:0/20:2(11Z,14Z)/20:1(11Z)) (SMP32971); De Novo Triacylglycerol Biosynthesis TG(18:0/20:2(11Z,14Z)/20:2(11Z,14Z)) (SMP32972); De Novo Triacylglycerol Biosynthesis TG(18:0/20:2(11Z,14Z)/20:3(5Z,8Z,11Z)) (SMP32973); De Novo Triacylglycerol Biosynthesis TG(18:0/20:2(11Z,14Z)/20:3(8Z,11Z,14Z)) (SMP32974); De Novo Triacylglycerol Biosynthesis TG(18:0/20:2(11Z,14Z)/20:4(5Z,8Z,11Z,14Z)) (SMP32975); De Novo Triacylglycerol Biosynthesis TG(18:0/20:2(11Z,14Z)/20:4(8Z,11Z,14Z,17Z)) (SMP32976); De Novo Triacylglycerol Biosynthesis TG(18:0/20:2(11Z,14Z)/20:5(5Z,8Z,11Z,14Z,17Z)) (SMP32977); De Novo Triacylglycerol Biosynthesis TG(18:0/20:2(11Z,14Z)/22:0) (SMP32978); De Novo Triacylglycerol Biosynthesis TG(18:0/20:2(11Z,14Z)/22:1(13Z)) (SMP32979); De Novo Triacylglycerol Biosynthesis TG(18:0/20:2(11Z,14Z)/22:2(13Z,16Z)) (SMP32980); De Novo Triacylglycerol Biosynthesis TG(18:0/20:2(11Z,14Z)/22:4(7Z,10Z,13Z,16Z)) (SMP32981); De Novo Triacylglycerol Biosynthesis TG(18:0/20:2(11Z,14Z)/22:5(4Z,7Z,10Z,13Z,16Z)) (SMP32982); De Novo Triacylglycerol Biosynthesis TG(18:0/20:2(11Z,14Z)/22:5(7Z,10Z,13Z,16Z,19Z)) (SMP32983); De Novo Triacylglycerol Biosynthesis TG(18:0/20:2(11Z,14Z)/22:6(4Z,7Z,10Z,13Z,16Z,19Z)) (SMP32984); De Novo Triacylglycerol Biosynthesis TG(18:0/20:2(11Z,14Z)/24:0) (SMP32985); De Novo Triacylglycerol Biosynthesis TG(18:0/20:2(11Z,14Z)/24:1(15Z)) (SMP32986); De Novo Triacylglycerol Biosynthesis TG(18:0/20:3(5Z,8Z,11Z)/14:1(9Z)) (SMP18512); De Novo Triacylglycerol Biosynthesis TG(18:0/20:3(5Z,8Z,11Z)/16:1(9Z)) (SMP18513); De Novo Triacylglycerol Biosynthesis TG(18:0/20:3(5Z,8Z,11Z)/18:0) (SMP18508); De Novo Triacylglycerol Biosynthesis TG(18:0/20:3(5Z,8Z,11Z)/18:1(11Z)) (SMP18514); De Novo Triacylglycerol Biosynthesis TG(18:0/20:3(5Z,8Z,11Z)/18:1(9Z)) (SMP18515); De Novo Triacylglycerol Biosynthesis TG(18:0/20:3(5Z,8Z,11Z)/18:2(9Z,12Z)) (SMP18520); De Novo Triacylglycerol Biosynthesis TG(18:0/20:3(5Z,8Z,11Z)/18:3(6Z,9Z,12Z)) (SMP18521); De Novo Triacylglycerol Biosynthesis TG(18:0/20:3(5Z,8Z,11Z)/18:3(9Z,12Z,15Z)) (SMP18526); De Novo Triacylglycerol Biosynthesis TG(18:0/20:3(5Z,8Z,11Z)/18:4(6Z,9Z,12Z,15Z)) (SMP18527); De Novo Triacylglycerol Biosynthesis TG(18:0/20:3(5Z,8Z,11Z)/20:0) (SMP18509); De Novo Triacylglycerol Biosynthesis TG(18:0/20:3(5Z,8Z,11Z)/20:1(11Z)) (SMP18516); De Novo Triacylglycerol Biosynthesis TG(18:0/20:3(5Z,8Z,11Z)/20:2(11Z,14Z)) (SMP32987)